A KEGG organism pathway
Organism: Staphylococcus aureus subsp. aureus ST228/16035 (MRSA) (Prokaryotes > Bacteria > Bacilli > Staphylococcus)
Derived from the reference map by orthology, which does not show that the pathway is active here.

## Reactions
- 1D-myo-Inositol 3-phosphate => myo-Inositol. 1D-myo-Inositol 3-phosphate + H2O <=> myo-Inositol + Orthophosphate (R01187, EC 3.1.3.25). Catalysed by myo-inositol-1(or 4)-monophosphatase: SAI4T8_1007880, SAI4T8_1017070.
- 1-Phosphatidyl-D-myo-inositol => Inositol 1-phosphate. 1-Phosphatidyl-D-myo-inositol + H2O <=> Inositol 1-phosphate + 1,2-Diacyl-sn-glycerol (R03332, EC 4.6.1.13). Catalysed by 1-phosphatidylinositol phosphodiesterase: plc (SAI4T8_1000520).
- Inositol 1-phosphate => myo-Inositol. Inositol 1-phosphate + H2O <=> myo-Inositol + Orthophosphate (R01185, EC 3.1.3.25). Catalysed by myo-inositol-1(or 4)-monophosphatase: SAI4T8_1007880, SAI4T8_1017070.
- Glycerone phosphate => D-Glyceraldehyde 3-phosphate. D-Glyceraldehyde 3-phosphate <=> Glycerone phosphate (R01015, EC 5.3.1.1). Catalysed by triosephosphate isomerase (TIM): tpi (SAI4T8_1006080).
- myo-Inositol 4-phosphate => myo-Inositol. myo-Inositol 4-phosphate + H2O <=> myo-Inositol + Orthophosphate (R01186, EC 3.1.3.25). Catalysed by myo-inositol-1(or 4)-monophosphatase: SAI4T8_1007880, SAI4T8_1017070.

## Compounds on the reference map, across all species
Acetyl-CoA; D-Glucose 6-phosphate; Glycerone phosphate; D-Glyceraldehyde 3-phosphate; myo-Inositol; D-Glucuronate; 3-Oxopropanoate; D-Tagaturonate; 1,2-Diacyl-sn-glycerol; 2,4,6/3,5-Pentahydroxycyclohexanone; Inositol 1-phosphate; 1-Phosphatidyl-D-myo-inositol; Phytic acid; 1D-myo-Inositol 1,4-bisphosphate; 1D-myo-Inositol 1,3,4-trisphosphate; D-myo-Inositol 1,4,5-trisphosphate; 1D-myo-Inositol 1,3,4,5-tetrakisphosphate; 1-Phosphatidyl-1D-myo-inositol 4-phosphate; 1D-myo-Inositol 1,3,4,5,6-pentakisphosphate; myo-Inositol 4-phosphate; D-Bornesitol; L-Bornesitol; 1D-myo-Inositol 3-phosphate; D-myo-Inositol 1,3-bisphosphate; D-myo-Inositol 3,4-bisphosphate; 3D-3,5/4-Trihydroxycyclohexane-1,2-dione; 1D-myo-Inositol 1,3,4,6-tetrakisphosphate; 1D-myo-Inositol 3,4,5,6-tetrakisphosphate; 1-Phosphatidyl-1D-myo-inositol 3-phosphate; D-myo-Inositol 1,2,4,5,6-pentakisphosphate; Inositol 1,2,3,5,6-pentakisphosphate; 1-Phosphatidyl-D-myo-inositol 4,5-bisphosphate; Phosphatidylinositol-3,4,5-trisphosphate; scyllo-Inositol; 2-Deoxy-5-keto-D-gluconic acid; 2-Deoxy-5-keto-D-gluconic acid 6-phosphate; 1-Phosphatidyl-1D-myo-inositol 3,4-bisphosphate; 1D-myo-Inositol 1,4,5,6-tetrakisphosphate; 1-Phosphatidyl-1D-myo-inositol 3,5-bisphosphate; 1-Phosphatidyl-1D-myo-inositol 5-phosphate; 5-Deoxy-D-glucuronate; CDP-1L-myo-inositol; Bis(1L-myo-inositol)-3,1'-phosphate 1-phosphate; 1D-chiro-Inositol; 1-Keto-D-chiro-inositol; 3-Dehydro-scyllo-inosose; 5-Dehydro-L-gluconate

This pathway is Inositol phosphate metabolism - Staphylococcus aureus subsp. aureus ST228/16035 (MRSA).
KEGG pathway sauq00562
Class: Metabolism > Carbohydrate metabolism

## Related pathways
- Glycolysis / Gluconeogenesis; Citrate cycle (TCA cycle); Pentose and glucuronate interconversions; Glycerophospholipid metabolism
